Exchange and demand reactions in an organism or community that the file does not name
Subsystem of Model Exported from COBRA Toolbox (duartetorreserick/Genome-scale_metabolic_reconstruction), a genome-scale metabolic model of an organism or community that the file does not name. It holds 55 reactions.

Boundary reactions, extracellular space, both ways: stearate; L-histidine; glycine; succinate; L-lysine; L-proline; L-ascorbate; hydrogencarbonate; citrate; L-isoleucine; beta-D-fructofuranose; L-phenylalanine; sulfate; L-valine; pyridoxal 5'-phosphate; (S)-malate; phosphate; linoleate; H2O; L-leucine; L-aspartate; CO2; oxygen; L-serine; L-asparagine; L-tyrosine; L-methionine; nitrate; FAD; S-adenosyl-L-homocysteine; choline; L-glutamate; L-glutamine; palmitate; beta-D-glucopyranose; L-arginine; oxaloacetate; L-threonine; L-cysteine; L-alanine; 5,6,7,8-tetrahydrofolate; L-tryptophan; oleate; H+; sucrose; myo-inositol.

Boundary reactions, cytosol, both ways: linamarin; lotaustralin; jasmonic acid; a jasmonate-valine; 4-hydroxybutanoic acid; Jasmonoyl-Isoleucines; (+)-7-epi-jasmonoyl-L-isoleucine; (3R, 7S)-12COOH-JA-Ile; cis-12-hydroxyjasmonate 12-O-β-D-glucoside.